De Novo Triacylglycerol Biosynthesis TG(21:0/16:0/14:0) (SMP0158317)

Organism: Bos taurus
Category: Metabolite Pathway / Metabolic
Propagated by homology from SMP0026330

Summary
A triglyceride (TG, triacylglycerol, TAG, or triacylglyceride) is an ester derived from glycerol and three fatty acids. Triglycerides are the main constituents of body fat in humans and other animals, as well as vegetable fat. They are also present in the blood to enable the bidirectional transference of adipose fat and blood glucose from the liver, and are a major component of human skin oils. (Wikipedia) De novo biosynthesis of triglycerides is also known as the phosphatidic acid pathway, and it is mainly associated with the liver and adipose tissue. All membrane-localized enzymes are coloured dark green in the image. First, dihydroxyacetone phosphate (or glycerone phosphate) from glycolysis is used by the cytosolic enzyme glycerol-3-phosphate dehydrogenase [NAD(+)] to synthesize sn-glycerol 3-phosphate. Second, the mitochondrial outer membrane enzyme glycerol-3-phosphate acyltransferase esterifies an acyl-group to the sn-1 position of sn-glycerol 3-phosphate to form 1-acyl-sn-glycerol 3-phosphate (lysophosphatidic acid or LPA). The next three steps are localized to the endoplasmic reticulum membrane. The enzyme 1-acyl-sn-glycerol-3-phosphate acyltransferase converts LPA into phosphatidic acid (1,2-diacyl-sn-glycerol 3-phosphate) by esterifying an acyl-group to the sn-2 position of the glycerol backbone. Next, magnesium-dependent phosphatidate phosphatase catalyzes the conversion of phosphatidic acid into diacylglycerol. Last, the enzyme diacylglycerol O-acyltransferase synthesizes triacylglycerol from diacylglycerol and a fatty acyl-CoA.

Reactions among these elements
1. PA(21:0/16:0) + Water => DG(21:0/16:0/0:0) + Phosphate; catalysed by Phosphatidate phosphatase
2. DG(21:0/16:0/0:0) + Tetradecanoyl-CoA  => TG(21:0/16:0/14:0) + Coenzyme A; catalysed by Diacylglycerol O-acyltransferase
3. Dihydroxyacetone phosphate + NADH => Glycerol 3-phosphate + NAD; catalysed by Glycerol-3-phosphate dehydrogenase [NAD(+)], cytoplasmic (GPD1)
4. Heneicosanoyl-CoA + Glycerol 3-phosphate => Coenzyme A + LysoPA(21:0/0:0); catalysed by Glycerol-3-phosphate acyltransferase (GNPAT)

Proteins
Glycerol-3-phosphate dehydrogenase [NAD(+)], cytoplasmic (GPD1, Q5EA88)

Metabolites
Coenzyme A; DG(21:0/16:0/0:0); Dihydroxyacetone phosphate; Glycerol 3-phosphate; Heneicosanoyl-CoA; Hydrogen Ion; LysoPA(21:0/0:0); NAD; NADH; PA(21:0/16:0); Phosphate; Tetradecanoyl-CoA ; TG(21:0/16:0/14:0); Water

References
PMID 16305752, PMID 16276094, PMID 11860120, PMID 19393038, PMID 11827942, PMID 12077321